One subsystem of Path2Models BMID000000140896, a genome-scale metabolic model of Streptococcus pneumoniae serotype A19 (strain TCH8431): 2 reactions and 3 genes.
The model assigns no subsystems; reactions are grouped by the KEGG pathway of their KEGG reaction, so a group may be only a fragment of its pathway. Arrows are two-way because the pipeline did not curate directions.

- H(+) + NADH(2-) + acetyl-CoA(4-) ⇌ CoA + acetaldehyde + NAD(+) in the intracellular. acetaldehyde:NAD+ oxidoreductase (CoA-acetylating) (EC 1.2.1.10), encoded by HMPREF0837_10020 or MetaCyc_GH2H_21_MONOMER.
- 2-Hydroxy-5-methyl-cis,cis-muconate ⇌ 5-methyl-2-oxo-3-hexene-1,6-dioate in the intracellular. 2-Hydroxy-5-methyl-cis,cis-muconate 2-Oxo-5-methyl-cis-muconate isomerase (EC 5.3.2.-), encoded by HMPREF0837_11460.

Subsystem: Xylene degradation